Organism: Saccharomyces cerevisiae
Category: Metabolite Pathway / Metabolic

Summary
The biosynthesis of cardiolipin (CL) begins in the endoplasmic reticulum. Glycerone phosphate interacts with an NADPH resulting in the release of NADP and glycerol 3-phosphate. Glycerol 3-phosphate reacts with glycerol-3-phosphate O-acyltransferase resulting in the release of 1-acyl-sn-glycerol 3-phosphate (lysophosphatidic acid or LysoPA). The resulting compound reacts with an acyl-CoA via lysophosphatidate acyltransferase, resulting in the release of a phosphatidic acid (PA or 1,2-diacyl-sn-glycerol 3-phosphate). Phosphatidic acid is transported to the mitochondrial outer membrane. Once in, it gets transported into the mitochondrial inner membrane. The phosphatidic acid reacts with cytidine triphosphate through a phosphatidate cytidyltransferase resulting in the release of a CDP-diacylglycerol (CDP-DG). The resulting compound reacts with a glycerol 3-phosphate through a CDP-diacylglycerol-glycerol-3-phosphate 3-phosphatidyltransferase resulting in the release of cytidine monophosphate and phosphatidylglycerophosphate (PGP). PGP reacts with phosphatidylglycerophosphatase GEP4 resulting in the release of phosphatidylglycerol (PG). PG reacts with a CDP-DG through a cardiolipin synthase resulting in the release of CL and cytidine monophosphate. Cardiolipin remodelling begins with the removal of an acyl chain to form 1-monolysocardiolipin (1-MLCL) via the lipase Cld1p. This is followed by the enzyme Taz1p transferring an acyl chain from a phospholipid (e.g. phosphatidylcholine) to reform cardiolipin.

Proteins
Glycerol-3-phosphate O-acyltransferase 2 (GPT2, P36148); Glycerol-3-phosphate O-acyltransferase 1 (SCT1, P32784); acyl-CoA:lyso-phospholipid acyltransferase (ALE1, Q08548); Probable 1-acyl-sn-glycerol-3-phosphate acyltransferase (SLC1, P33333); Lipase 4 (TGL4, P36165); Lysophosphatidic acid:oleoyl-CoA acyltransferase 1 (LOA1, Q06508); Lipase 5 (TGL5, Q12043); CDP-diacylglycerol--glycerol-3-phosphate 3-phosphatidyltransferase (PGS1, P25578); Phosphatidate cytidylyltransferase, mitochondrial (TAM41, P53230); Phosphatidylglycerophosphatase GEP4, mitochondrial (GEP4, P38812); Protein UPS1, mitochondrial (UPS1, Q05776); Mitochondrial distribution and morphology protein 34 (MDM34, P53083); Phosphatidate cytidylyltransferase (CDS1, P38221); Mitochondrial distribution and morphology protein 35 (MDM35, O60200); Maintenance of mitochondrial morphology protein 1 (MMM1, P41800); Mitochondrial distribution and morphology protein 10 (MDM10, P18409); Mitochondrial distribution and morphology protein 12 (MDM12, Q92328); Cardiolipin synthase (CMP-forming) (CRD1, Q07560); lipase Cldp1 (CENPK1137D_3078, N1P9W4); transacylase Taz1p (CENPK1137D_1833, N1NWI7)

Metabolites
(2E)-Hexadecenoyl-CoA; 1-MLCL(0:0/16:0/16:0/16:0); 1-palmitoylglycerol 3-phosphate; 2-MLCL(16:0/16:0/16:0/0:0); CDP-DG(14:1(11Z)/14:1(9Z)); CDP-DG(16:1(9Z)/22:1(9Z)); CL(14:1(11Z)/14:1(9Z)/16:1(9Z)/22:1(9Z)); Coenzyme A; Cytidine monophosphate; Cytidine triphosphate; Glycerol 3-phosphate; Glycerone phosphate; Hydrogen Ion; NADP; NADPH; PA(14:1(11Z)/14:1(9Z)); PG(16:0/16:0); PGP(16:0/16:0); Palmityl-CoA; Phosphate; Pyrophosphate; Water

Reactions
1. Hydrogen Ion + Glycerone phosphate + NADPH => NADP + Glycerol 3-phosphate
2. (2E)-Hexadecenoyl-CoA + Glycerol 3-phosphate => Coenzyme A + 1-palmitoylglycerol 3-phosphate; enzyme: Glycerol-3-phosphate O-acyltransferase (GPT2, SCT1)
3. Palmityl-CoA + 1-palmitoylglycerol 3-phosphate => Coenzyme A + PA(14:1(11Z)/14:1(9Z)); enzyme: oleoyl-CoA: lysophosphatidate acyltransferase (LOA1, ALE1, TGL4, SLC1, TGL5)
4. Transport: PA(14:1(11Z)/14:1(9Z)) [Mitochondrial Outer Membrane] => PA(14:1(11Z)/14:1(9Z)) [Inner Membrane]; transporter: Ups1/Mdm35p heterodimer (UPS1, MDM35)
5. Transport: PA(14:1(11Z)/14:1(9Z)) [Endoplasmic Reticulum] => PA(14:1(11Z)/14:1(9Z)) [Mitochondrial Outer Membrane]; transporter: ERMES COMPLEX (MMM1, MDM12, MDM10, MDM34)
6. PA(14:1(11Z)/14:1(9Z)) + Cytidine triphosphate + Hydrogen Ion => CDP-DG(14:1(11Z)/14:1(9Z)) + Pyrophosphate; enzyme: Phosphatidate cytidylyltransferase (CDS1, TAM41); EC 2.7.7.41
7. CDP-DG(14:1(11Z)/14:1(9Z)) + Glycerol 3-phosphate => Cytidine monophosphate + PGP(16:0/16:0) + Hydrogen Ion; enzyme: CDP-diacylglycerol--glycerol-3-phosphate 3-phosphatidyltransferase (PGS1); EC 2.7.8.5
8. Water + PGP(16:0/16:0) => PG(16:0/16:0) + Phosphate; enzyme: Phosphatidylglycerophosphatase GEP4, mitochondrial (GEP4); EC 3.1.3.27
9. PG(16:0/16:0) + CDP-DG(16:1(9Z)/22:1(9Z)) => Cytidine monophosphate + CL(14:1(11Z)/14:1(9Z)/16:1(9Z)/22:1(9Z)) + Hydrogen Ion; enzyme: Cardiolipin synthase (CMP-forming) (CRD1); EC 2.7.8.41
10. CL(14:1(11Z)/14:1(9Z)/16:1(9Z)/22:1(9Z)) => CL(14:1(11Z)/14:1(9Z)/16:1(9Z)/22:1(9Z)) (the change is not specified)
11. CL(14:1(11Z)/14:1(9Z)/16:1(9Z)/22:1(9Z)) => 1-MLCL(0:0/16:0/16:0/16:0); enzyme: lipase Cldp1 (CENPK1137D_3078)
12. 1-MLCL(0:0/16:0/16:0/16:0) => 2-MLCL(16:0/16:0/16:0/0:0)
13. 2-MLCL(16:0/16:0/16:0/0:0) => 2-MLCL(16:0/16:0/16:0/0:0) (the change is not specified)
14. 2-MLCL(16:0/16:0/16:0/0:0) => CL(14:1(11Z)/14:1(9Z)/16:1(9Z)/22:1(9Z)); enzyme: transacylase Taz1p (CENPK1137D_1833)

References
PMID 8196651, PMID 7961476, PMID 15210723, PMID 7476212, PMID 8789261, PMID 9169874, PMID 11544256, PMID 8196765, PMID 24374639, PMID 7608137, PMID 1332308, PMID 8972579, PMID 8203164

Pathway: Cardiolipin Biosynthesis CL(14:1(11Z)/14:1(9Z)/16:1(9Z)/22:1(9Z)) (SMP0008757, PW009615)